iBif452.V01.00 (beatrizgj/MDPbiomeGEM): Alternate Carbon Metabolism
Organism: an organism or community that the file does not name
39 reactions and 36 genes.
The model file names no subsystems; reactions are grouped by the subsystem or pathway that their identifiers have in BiGG, VMH, KEGG or MetaCyc, so a group may be only a fragment of its pathway.

- N-Acetyl-D-glucosamine 6-phosphate_C8H16NO9P + H2O_H2O => Acetate_C2H4O2 + D-Glucosamine 6-phosphate_C6H14NO8P in the cytosol. N-acetylglucosamine-6-phosphate deacetylase (EC 3.5.1.25), encoded by BIFADO_01483.
- NADP+_C21H28N7O17P3 + Glycerol 3-phosphate_C3H9O6P <=> NADPH_C21H30N7O17P3 + H+ + Dihydroxyacetone phosphate_C3H7O6P in the cytosol. glycerol-3-phosphate dehydrogenase (NADP) (EC 1.1.1.94), encoded by BIFADO_00398.
- L-Arabinose_C5H10O5 <=> L-Ribulose_C5H10O5 in the cytosol. L-arabinose isomerase (EC 5.3.1.4, 5.3.1.5), encoded by BIFADO_01579.
- L-Ribulose 5-phosphate_C5H9O8P <=> D-Xylulose 5-phosphate_C5H11O8P in the cytosol. L-ribulose-phosphate 4-epimerase (EC 5.1.3.4), encoded by BIFADO_01580.
- D-Xylose_C5H10O5 <=> D-Xylulose_C5H10O5 in the cytosol. xylose isomerase (EC 5.3.1.5), encoded by BIFADO_00684.
- ATP_C10H16N5O13P3 + D-Xylulose_C5H10O5 => D-Xylulose 5-phosphate_C5H11O8P + ADP_C10H15N5O10P2 + H+ in the cytosol. xylulokinase (EC 2.7.1.17), encoded by BIFADO_00699.
- Propanoyl phosphate_C3H7O5P + ADP_C10H15N5O10P2 <=> Propionate (n-C3:0)_C3H5O2 + ATP_C10H16N5O13P3 in the cytosol. Propionate kinase (EC 2.7.2.15), encoded by BIFADO_01328.
- alpha-D-Ribose 1-phosphate_C5H11O8P + ATP_C10H16N5O13P3 => D-Ribose 1,5-bisphosphate_C5H8O11P2 + ADP_C10H15N5O10P2 + H+ in the cytosol. ribose 1-phosphokinase, no gene assigned.
- ATP_C10H16N5O13P3 + D-Galactose_C6H12O6 <=> ADP_C10H15N5O10P2 + alpha-D-Galactose 1-phosphate_C6H13O9P + H+ in the cytosol. galactokinase (EC 2.7.1.6), encoded by BIFADO_01815.
- UDPglucose_C15H24N2O17P2 + alpha-D-Galactose 1-phosphate_C6H13O9P <=> D-Glucose 1-phosphate_C6H13O9P + UDPgalactose_C15H24N2O17P2 in the cytosol. UDPglucose--hexose-1-phosphate uridylyltransferase (EC 2.7.7.12), encoded by BIFADO_01816.
- D-Glucose 1-phosphate_C6H13O9P <=> D-Glucose 6-phosphate_C6H13O9P in the cytosol. phosphoglucomutase (EC 5.4.2.2, 5.4.2.5, 5.4.2.8), encoded by BIFADO_00621.
- Maltopentaose_C30H52O26 + Phosphate_H3O4P <=> D-Glucose 1-phosphate_C6H13O9P + Maltotetraose_C24H42O21 in the cytosol. Maltodextrin phosphorylase (maltopentaose) (EC 2.4.1.1), encoded by BIFADO_00189.
- Maltohexaose_C36H62O31 + Phosphate_H3O4P <=> D-Glucose 1-phosphate_C6H13O9P + Maltopentaose_C30H52O26 in the cytosol. Maltodextrin phosphorylase (maltohexaose) (EC 2.4.1.1), encoded by BIFADO_00189.
- Maltoheptaose_C42H72O36 + Phosphate_H3O4P <=> D-Glucose 1-phosphate_C6H13O9P + Maltohexaose_C36H62O31 in the cytosol. Maltodextrin phosphorylase (maltoheptaose) (EC 2.4.1.1), encoded by BIFADO_00189.
- Maltohexaose_C36H62O31 + H2O_H2O => Maltopentaose_C30H52O26 + D-Glucose_C6H12O6 in the cytosol. Maltodextrin glucosidase (maltohexaose) (EC 3.2.1.20), encoded by BIFADO_00731 and BIFADO_02488.
- Maltopentaose_C30H52O26 + H2O_H2O => Maltotetraose_C24H42O21 + D-Glucose_C6H12O6 in the cytosol. Maltodextrin glucosidase (maltopentaose) (EC 3.2.1.20, 3.2.1.74), encoded by BIFADO_00731 and BIFADO_02488.
- Maltotetraose_C24H42O21 + H2O_H2O => Maltotriose_C18H32O16 + D-Glucose_C6H12O6 in the cytosol. Maltodextrin glucosidase (maltotetraose), encoded by BIFADO_00731 and BIFADO_02488.
- Maltotriose_C18H32O16 + H2O_H2O => Maltose_C12H22O11 + D-Glucose_C6H12O6 in the cytosol. Maltodextrin glucosidase (maltotriose) (EC 3.2.1.20), encoded by BIFADO_00731 and BIFADO_02488.
- Acetyl-CoA_C23H38N7O17P3S + Maltose_C12H22O11 <=> Coenzyme A_C21H36N7O16P3S + Acetyl-maltose_C14H24O12 in the cytosol. maltose O-acetyltransferase (EC 2.3.1.79), encoded by BIFADO_00697 and BIFADO_02144.
- Coenzyme A_C21H36N7O16P3S + 2-Oxobutanoate_C4H6O3 => Formate_CH2O2 + Propanoyl-CoA_C24H36N7O17P3S in the cytosol. 2-Oxobutanoate formate lyase (EC 2.3.1, 2.3.1.54), encoded by BIFADO_02023.
- Propanoyl-CoA_C24H36N7O17P3S + Phosphate_H3O4P => Coenzyme A_C21H36N7O16P3S + Propanoyl phosphate_C3H7O5P in the cytosol. Phosphate acetyltransferase (EC 2.3.1.222, 2.3.1.8), encoded by BIFADO_01329.
- Acetyl-CoA_C23H38N7O17P3S + D-Glucose_C6H12O6 <=> Coenzyme A_C21H36N7O16P3S + 6-Acetyl-D-glucose_C8H14O7 in the cytosol. D-glucose O-acetyltransferase (EC 2.3.1.79), encoded by BIFADO_00697 and BIFADO_02144.
- Maltose_C12H22O11 + Maltotriose_C18H32O16 => Maltotetraose_C24H42O21 + D-Glucose_C6H12O6 in the cytosol. Amylomaltase (maltotriose) (EC 2.4.1.25), encoded by BIFADO_00557 and BIFADO_02487.
- Maltose_C12H22O11 + Maltotetraose_C24H42O21 => Maltopentaose_C30H52O26 + D-Glucose_C6H12O6 in the cytosol. Amylomaltase (maltotetraose) (EC 2.4.1.25), encoded by BIFADO_00557 and BIFADO_02487.
- Maltose_C12H22O11 + Maltopentaose_C30H52O26 => Maltohexaose_C36H62O31 + D-Glucose_C6H12O6 in the cytosol. Amylomaltase (maltopentaose) (EC 2.4.1.25), encoded by BIFADO_00557 and BIFADO_02487.
- Maltose_C12H22O11 + Maltohexaose_C36H62O31 => D-Glucose_C6H12O6 + Maltoheptaose_C42H72O36 in the cytosol. Amylomaltase (maltohexaose) (EC 2.4.1.25), encoded by BIFADO_00557 and BIFADO_02487.
- D-Glucose_C6H12O6 <=> D-Fructose_C6H12O6 in the cytosol. xylose isomerase (EC 5.3.1.5), encoded by BIFADO_00684.
- ATP_C10H16N5O13P3 + D-Fructose_C6H12O6 => ADP_C10H15N5O10P2 + H+ + D-Fructose 6-phosphate_C6H13O9P in the cytosol. hexokinase (D-fructose:ATP) (EC 2.7.1.1, 2.7.1.4), encoded by BIFADO_02195.
- Maltoheptaose_C42H72O36 + H2O_H2O => Maltohexaose_C36H62O31 + D-Glucose_C6H12O6 in the cytosol. Maltodextrin glucosidase (maltoheptaose) (EC 3.2.1.20), encoded by BIFADO_00731 and BIFADO_02488.
- UDPglucose_C15H24N2O17P2 <=> UDPgalactose_C15H24N2O17P2 in the cytosol. UDPglucose 4-epimerase (EC 5.1.3.2), encoded by BIFADO_00656.
- D-Ribose_C5H10O5 + ATP_C10H16N5O13P3 => alpha-D-Ribose 5-phosphate_C5H11O8P + ADP_C10H15N5O10P2 + H+ in the cytosol. ribokinase (EC 2.7.1.15), encoded by BIFADO_01736.
- D-Gluconate_C6H12O7 + ATP_C10H16N5O13P3 => 6-Phospho-D-gluconate_C6H10O10P + ADP_C10H15N5O10P2 + H+ in the cytosol. gluconokinase (EC 2.7.1.12), encoded by BIFADO_00414.
- 1,4-alpha-D-glucan_C36H62O31 => Maltohexaose_C36H62O31 in the cytosol. alpha-amylase, encoded by BIFADO_01307 and BIFADO_02485.
- Sucrose 6-phosphate_C12H21O14P + H2O_H2O => D-Fructose_C6H12O6 + D-Glucose 6-phosphate_C6H13O9P in the cytosol. beta-fructofuranosidase (EC 3.2.1.26), encoded by BIFADO_02284.
- NADH_C21H29N7O14P2 + L-Lactaldehyde_C3H6O2 + H+ <=> NAD+_C21H27N7O14P2 + (S)-Propane-1,2-diol_C3H8O2 in the cytosol. lacaldehyde reductase (S-propane-1,2-diol forming) (EC 1.1.1.77), encoded by BIFADO_00662.
- NADH_C21H29N7O14P2 + D-Glyceraldehyde_C3H6O3 + H+ <=> NAD+_C21H27N7O14P2 + Glycerol_C3H8O3 in the cytosol. alcohol dehydrogenase (glycerol) (EC 1.1.1.21, 1.1.1.72), encoded by BIFADO_00569.
- 2-Phosphoglycolate_C2H5O6P + H2O_H2O => Glycolate_C2H4O3 + Phosphate_H3O4P in the cytosol. Phosphoglycolate phosphatase (EC 3.1.3.18), encoded by BIFADO_01174.
- Lactose_C12H22O11 + H2O_H2O => D-Glucose_C6H12O6 + D-Galactose_C6H12O6 in the cytosol. b-galactosidase (EC 3.2.1.108, 3.2.1.23), encoded by BIFADO_01445 and BIFADO_01493 and BIFADO_01567.
- Melibiose_C12H22O11 + H2O_H2O => D-Glucose_C6H12O6 + D-Galactose_C6H12O6 in the cytosol. a-galactosidase (melibiose) (EC 3.2.1.22), encoded by BIFADO_00185 and BIFADO_00800 and BIFADO_01436 and BIFADO_02437.